One subsystem of SRR9275007.asm1 (Gibbons-Lab/2021_microbiome_course_data), a genome-scale metabolic model of an organism or community that the file does not name: 5 reactions and 6 genes.
The model file names no subsystems; reactions are grouped by the subsystem or pathway that their identifiers have in BiGG, VMH, KEGG or MetaCyc, so a group may be only a fragment of its pathway.

- Formaldehyde + H2O + Nicotinamide adenine dinucleotide → Formate + 2 H+ + Nicotinamide adenine dinucleotide - reduced in the cytosol. Aldehyde dehydrogenase  formaldehyde  NAD (EC 1.2.1.46), encoded by k141_21_57 or k141_32_55 or k141_46_31 or k141_46_66.
- ATP + Coenzyme A + Formate ⇌ AMP + Formyl-CoA(4-) + Diphosphate in the cytosol. FORMCOAL, no gene assigned.
- Formyl-CoA(4-) + H2O → Coenzyme A + Formate + H+ in the cytosol. Formyl coa hydrolase (EC 3.1.2.10), encoded by k141_32_166.
- Carboxymycobactin T (R=8 carbon, final carbon is carboxyl group) [cytosol] + Iron (Fe3+) [extracellular space] → Iron(III) chelated carboxymycobactin T (R=8 carbon, final carbon is carboxyl group) [cytosol]. CMCBTFL, encoded by k141_74_29.
- Iron(III) chelated carboxymycobactin T (R=8 carbon, final carbon is carboxyl group) → Carboxymycobactin T (R=8 carbon, final carbon is carboxyl group) + Iron (Fe3+) + H+ in the cytosol. CMCBTFU, encoded by k141_74_29.

Genes: k141_21_57, k141_32_55, k141_46_31, k141_46_66, k141_74_29, k141_32_166

Subsystem: Redox Metabolism